Path2Models BMID000000141810: C5-Branched dibasic acid metabolism
Organism: Vesicomyosocius okutanii subsp. Calyptogena okutanii (strain HA)
5 reactions and 9 genes.
The model assigns no subsystems; reactions are grouped by the KEGG pathway of their KEGG reaction, so a group may be only a fragment of its pathway. Arrows are two-way because the pipeline did not curate directions.

- H2O + citraconate(2-) ⇌ D-erythro-3-methylmalate(2-) in the intracellular. R03898 (EC 4.2.1.35), encoded by COSY_0349 or COSY_0350.
- NADH(2-) + CO(2) + 2-oxobutanoate ⇌ D-erythro-3-methylmalate(2-) + NAD(+) in the intracellular. (2R,3S)-3-methylmalate:NAD+ oxidoreductase (EC 1.1.1.85, 1.1.1.n5), encoded by COSY_0103.
- H2O + citraconate(2-) ⇌ D-citramalate(2-) in the intracellular. (R)-2-Methylmalate hydro-lyase (EC 4.2.1.35), encoded by COSY_0349 or COSY_0350.
- H(+) + 2 pyruvate ⇌ CO(2) + 2-acetyllactate in the intracellular. pyruvate:pyruvate acetaldehydetransferase (decarboxylating) (EC 2.2.1.6, 4.1.3.18), encoded by COSY_0411 or COSY_0412 or MetaCyc_GHZZ_410_MONOMER or MetaCyc_GHZZ_411_MONOMER.
- CoA + itaconate(2-) + ATP ⇌ itaconyl-CoA(5-) + ADP + phosphate in the intracellular. Itaconate:CoA ligase (ADP-forming) (EC 6.2.1.5), encoded by COSY_0149 or COSY_0150.